One subsystem of AGORA2 Enterococcus faecalis R712, a genome-scale metabolic model of Enterococcus faecalis R712, version 2.01: 3 reactions and 6 genes.

- L-ascorbate-6-phosphate + H2O -> 3-keto-L-gulonate-6-phosphate + H+ in the cytosol. L-ascorbate 6-phosphate lactonase (EC 3.1.1.-), encoded by HMPREF9377_RS09405.
- D-Galactarate -> 5-Dehydro-4-deoxy-D-glucarate + H2O in the cytosol. galactarate dehydratase (EC 4.2.1.42), encoded by WP_002359895.1 or HMPREF9377_RS03660 or WP_002369104.1 or HMPREF9377_RS07015.
- L-gulono-1,4-lactone + H2O <-> L-gulonate + H+ in the cytosol. L-Gulono-1,4-lactone lactonohydrolase, encoded by WP_002368547.1.

Genes: HMPREF9377_RS09405, WP_002359895.1, HMPREF9377_RS03660, WP_002369104.1, HMPREF9377_RS07015, WP_002368547.1

Subsystem: Ascorbate and aldarate metabolism